A KEGG organism pathway
Organism: Candidatus Lokiarchaeum sp. GC14_75 (Prokaryotes > Archaea > Promethearchaeota > Lokiarchaeum)
Derived from the reference map by orthology, which does not show that the pathway is active here.

## Reactions
* Acetoacetyl-[acp] => (3R)-3-Hydroxybutanoyl-[acyl-carrier protein]. (3R)-3-Hydroxybutanoyl-[acyl-carrier protein] + NADP+ <=> Acetoacetyl-[acp] + NADPH + H+ (R04533, EC 1.1.1.100). Catalysed by 3-oxoacyl-[acyl-carrier protein] reductase: fabG_5 (Lokiarch_27660), fabG_10 (Lokiarch_43340), fabG_12 (Lokiarch_50930).
* But-2-enoyl-[acyl-carrier protein] => Butyryl-[acp]. Butyryl-[acp] + NAD+ <=> But-2-enoyl-[acyl-carrier protein] + NADH + H+ (R04429, EC 1.3.1.9). Catalysed by enoyl-[acyl-carrier protein] reductase II: Lokiarch_07890, Lokiarch_25650, Lokiarch_27310, Lokiarch_30290, Lokiarch_37120.
* 3-Oxohexanoyl-[acp] => (3R)-3-Hydroxyhexanoyl-[acyl-carrier protein]. (3R)-3-Hydroxyhexanoyl-[acyl-carrier protein] + NADP+ <=> 3-Oxohexanoyl-[acp] + NADPH + H+ (R04953, EC 1.1.1.100). Catalysed by 3-oxoacyl-[acyl-carrier protein] reductase: fabG_5, fabG_10, fabG_12.
* trans-Hex-2-enoyl-[acp] => Hexanoyl-[acp]. Hexanoyl-[acp] + NAD+ <=> trans-Hex-2-enoyl-[acp] + NADH + H+ (R04955, EC 1.3.1.9). Catalysed by enoyl-[acyl-carrier protein] reductase II: Lokiarch_07890, Lokiarch_25650, Lokiarch_27310, Lokiarch_30290, Lokiarch_37120.
* 3-Oxooctanoyl-[acp] => (3R)-3-Hydroxyoctanoyl-[acyl-carrier protein]. (3R)-3-Hydroxyoctanoyl-[acyl-carrier protein] + NADP+ <=> 3-Oxooctanoyl-[acp] + NADPH + H+ (R04536, EC 1.1.1.100). Catalysed by 3-oxoacyl-[acyl-carrier protein] reductase: fabG_5, fabG_10, fabG_12.
* trans-Oct-2-enoyl-[acp] => Octanoyl-[acp]. Octanoyl-[acp] + NAD+ <=> trans-Oct-2-enoyl-[acp] + NADH + H+ (R04958, EC 1.3.1.9). Catalysed by enoyl-[acyl-carrier protein] reductase II: Lokiarch_07890, Lokiarch_25650, Lokiarch_27310, Lokiarch_30290, Lokiarch_37120.
* 3-Oxodecanoyl-[acp] => (3R)-3-Hydroxydecanoyl-[acyl-carrier protein]. (3R)-3-Hydroxydecanoyl-[acyl-carrier protein] + NADP+ <=> 3-Oxodecanoyl-[acp] + NADPH (R04534, EC 1.1.1.100). Catalysed by 3-oxoacyl-[acyl-carrier protein] reductase: fabG_5, fabG_10, fabG_12.
* trans-Dec-2-enoyl-[acp] => Decanoyl-[acp]. Decanoyl-[acp] + NAD+ <=> trans-Dec-2-enoyl-[acp] + NADH + H+ (R04961, EC 1.3.1.9). Catalysed by enoyl-[acyl-carrier protein] reductase II: Lokiarch_07890, Lokiarch_25650, Lokiarch_27310, Lokiarch_30290, Lokiarch_37120.
* 3-Oxododecanoyl-[acp] => (3R)-3-Hydroxydodecanoyl-[acyl-carrier protein]. (3R)-3-Hydroxydodecanoyl-[acyl-carrier protein] + NADP+ <=> 3-Oxododecanoyl-[acp] + NADPH + H+ (R04964, EC 1.1.1.100). Catalysed by 3-oxoacyl-[acyl-carrier protein] reductase: fabG_5, fabG_10, fabG_12.
* trans-Dodec-2-enoyl-[acp] => Dodecanoyl-[acyl-carrier protein]. Dodecanoyl-[acyl-carrier protein] + NAD+ <=> trans-Dodec-2-enoyl-[acp] + NADH + H+ (R04724, EC 1.3.1.9). Catalysed by enoyl-[acyl-carrier protein] reductase II: Lokiarch_07890, Lokiarch_25650, Lokiarch_27310, Lokiarch_30290, Lokiarch_37120.
* 3-Oxotetradecanoyl-[acp] => (3R)-3-Hydroxytetradecanoyl-[acyl-carrier protein]. (3R)-3-Hydroxytetradecanoyl-[acyl-carrier protein] + NADP+ <=> 3-Oxotetradecanoyl-[acp] + NADPH + H+ (R04566, EC 1.1.1.100). Catalysed by 3-oxoacyl-[acyl-carrier protein] reductase: fabG_5, fabG_10, fabG_12.
* trans-Tetradec-2-enoyl-[acp] => Tetradecanoyl-[acp]. Tetradecanoyl-[acp] + NAD+ <=> trans-Tetradec-2-enoyl-[acp] + NADH + H+ (R04966, EC 1.3.1.9). Catalysed by enoyl-[acyl-carrier protein] reductase II: Lokiarch_07890, Lokiarch_25650, Lokiarch_27310, Lokiarch_30290, Lokiarch_37120.
* 3-Oxohexadecanoyl-[acp] => (3R)-3-Hydroxypalmitoyl-[acyl-carrier protein]. (3R)-3-Hydroxypalmitoyl-[acyl-carrier protein] + NADP+ <=> 3-Oxohexadecanoyl-[acp] + NADPH + H+ (R04543, EC 1.1.1.100). Catalysed by 3-oxoacyl-[acyl-carrier protein] reductase: fabG_5, fabG_10, fabG_12.
* trans-Hexadec-2-enoyl-[acp] => Hexadecanoyl-[acp]. Hexadecanoyl-[acp] + NAD+ <=> trans-Hexadec-2-enoyl-[acp] + NADH + H+ (R04969, EC 1.3.1.9). Catalysed by enoyl-[acyl-carrier protein] reductase II: Lokiarch_07890, Lokiarch_25650, Lokiarch_27310, Lokiarch_30290, Lokiarch_37120.
* 3-Oxopalmitoyl-CoA <=> Tetradecanoyl-CoA + Acetyl-CoA. Tetradecanoyl-CoA + Acetyl-CoA <=> CoA + 3-Oxopalmitoyl-CoA (R03991, EC 2.3.1.16). Catalysed by acetyl-CoA acyltransferase: fadA_1 (Lokiarch_04580), fadA_2 (Lokiarch_13360), fadA_3 (Lokiarch_40580).
* 3-Oxotetradecanoyl-CoA <=> Lauroyl-CoA + Acetyl-CoA. Lauroyl-CoA + Acetyl-CoA <=> CoA + 3-Oxotetradecanoyl-CoA (R03858, EC 2.3.1.16). Catalysed by acetyl-CoA acyltransferase: fadA_1, fadA_2, fadA_3.
* 3-Oxododecanoyl-CoA <=> Decanoyl-CoA + Acetyl-CoA. Decanoyl-CoA + Acetyl-CoA <=> CoA + 3-Oxododecanoyl-CoA (R04742, EC 2.3.1.16). Catalysed by acetyl-CoA acyltransferase: fadA_1, fadA_2, fadA_3.
* 3-Oxodecanoyl-CoA <=> Octanoyl-CoA + Acetyl-CoA. Octanoyl-CoA + Acetyl-CoA <=> CoA + 3-Oxodecanoyl-CoA (R03778, EC 2.3.1.16). Catalysed by acetyl-CoA acyltransferase: fadA_1, fadA_2, fadA_3.
* 3-Oxooctanoyl-CoA <=> Hexanoyl-CoA + Acetyl-CoA. Hexanoyl-CoA + Acetyl-CoA <=> CoA + 3-Oxooctanoyl-CoA (R04747, EC 2.3.1.16). Catalysed by acetyl-CoA acyltransferase: fadA_1, fadA_2, fadA_3.
* 3-Oxohexanoyl-CoA <=> Butanoyl-CoA + Acetyl-CoA. Acetyl-CoA + Butanoyl-CoA <=> CoA + 3-Oxohexanoyl-CoA (R01177, EC 2.3.1.16, 2.3.1.9). Catalysed by acetyl-CoA C-acetyltransferase: Lokiarch_01860, Lokiarch_03260, Lokiarch_20980, Lokiarch_21030, Lokiarch_21040, Lokiarch_39640, Lokiarch_44660, Lokiarch_44670, Lokiarch_49290; acetyl-CoA acyltransferase: fadA_1, fadA_2, fadA_3.
* Acetoacetyl-CoA <=> Acetyl-CoA. 2 Acetyl-CoA <=> CoA + Acetoacetyl-CoA (R00238, EC 2.3.1.16, 2.3.1.9). Catalysed by acetyl-CoA C-acetyltransferase: Lokiarch_01860, Lokiarch_03260, Lokiarch_20980, Lokiarch_21030, Lokiarch_21040, Lokiarch_39640, Lokiarch_44660, Lokiarch_44670, Lokiarch_49290; acetyl-CoA acyltransferase: fadA_1, fadA_2, fadA_3.
* Acetyl-CoA + Malonyl-[acyl-carrier protein] => Acetoacetyl-[acp]. Acetyl-CoA + Malonyl-[acyl-carrier protein] <=> Acetoacetyl-[acp] + CoA + CO2 (R10707, EC 2.3.1.180). Catalysed by 3-oxoacyl-[acyl-carrier-protein] synthase III: fabH (Lokiarch_53360).
* Hexadecanoic acid => Palmitoyl-CoA. ATP + Hexadecanoic acid + CoA <=> AMP + Palmitoyl-CoA + Diphosphate (R01280, EC 6.2.1.3). Catalysed by long-chain-fatty-acid---CoA ligase: lcfB_1 (Lokiarch_02130), fadD_1 (Lokiarch_02620), lcfB_2 (Lokiarch_04700), lcfB_4 (Lokiarch_22320), fadD_3 (Lokiarch_25690), fadD_4 (Lokiarch_27470), fadD_5 (Lokiarch_30250), Lokiarch_35410, lcfB_5 (Lokiarch_37250), fadD_7 (Lokiarch_47900).
* 3-Oxostearoyl-[acp] => (3R)-3-Hydroxyoctadecanoyl-[acyl-carrier protein]. 3-Oxostearoyl-[acp] + NADPH + H+ <=> (3R)-3-Hydroxyoctadecanoyl-[acyl-carrier protein] + NADP+ (R07763, EC 1.1.1.100). Catalysed by 3-oxoacyl-[acyl-carrier protein] reductase: fabG_5, fabG_10, fabG_12.
* (2E)-Octadecenoyl-[acp] => Octadecanoyl-[acyl-carrier protein]. (2E)-Octadecenoyl-[acp] + NADH + H+ <=> Octadecanoyl-[acyl-carrier protein] + NAD+ (R07765, EC 1.3.1.9). Catalysed by enoyl-[acyl-carrier protein] reductase II: Lokiarch_07890, Lokiarch_25650, Lokiarch_27310, Lokiarch_30290, Lokiarch_37120.

This pathway is Fatty acid metabolism - Candidatus Lokiarchaeum sp. GC14_75.
KEGG pathway loki01212
Class: Pathway map

## Modules complete in this genome
* beta-Oxidation, acyl-CoA synthesis (M00086)
